One subsystem of E. coli iJR904 (bioasp/meneco-pp), a genome-scale metabolic model of an organism or community that the file does not name: 17 reactions.
The model file names no subsystems; reactions are grouped by the subsystem or pathway that their identifiers have in BiGG, VMH, KEGG or MetaCyc, so a group may be only a fragment of its pathway.

1. Acyl-CoA dehydrogenase (butanoyl-CoA), EC 1.3.3.6, 1.3.8.1, 1.3.8.7
   Butanoyl-CoA + Flavin adenine dinucleotide oxidized <-> Flavin adenine dinucleotide reduced + Crotonoyl-CoA  (cytosol)

2. 3-hydroxyacyl-CoA dehydratase (3-hydroxybutanoyl-CoA), EC 4.2.1.150, 4.2.1.17, 4.2.1.55
   (S)-3-Hydroxybutanoyl-CoA <-> H2O + Crotonoyl-CoA  (cytosol)

3. Acyl-CoA dehydrogenase (hexanoyl-CoA), EC 1.3.99.3
   Flavin adenine dinucleotide oxidized + Hexanoyl-CoA (n-C6:0CoA) <-> Flavin adenine dinucleotide reduced + Trans-Hex-2-enoyl-CoA  (cytosol)

4. Acyl-CoA dehydrogenase (octanoyl-CoA), EC 1.3.3.6, 1.3.8.7, 1.3.8.8
   Flavin adenine dinucleotide oxidized + Octanoyl-CoA (n-C8:0CoA) <-> Trans-Oct-2-enoyl-CoA + Flavin adenine dinucleotide reduced  (cytosol)

5. Acyl-CoA dehydrogenase (dodecanoyl-CoA), EC 1.3.3.6, 1.3.8.7, 1.3.8.8
   Dodecanoyl-CoA (n-C12:0CoA) + Flavin adenine dinucleotide oxidized <-> Flavin adenine dinucleotide reduced + Trans-Dodec-2-enoyl-CoA  (cytosol)

6. Acetyl-CoA ACP transacylase, EC 2.3.1.-, 2.3.1.179, 2.3.1.180
   ACP + Acetyl-CoA <-> Acetyl-ACP + Coenzyme A  (cytosol)

7. 3-hydroxyacyl-CoA dehydratase (3-hydroxydecanoyl-CoA), EC 4.2.1.17, 4.2.1.74
   (S)-3-Hydroxydecanoyl-CoA <-> H2O + Trans-Dec-2-enoyl-CoA  (cytosol)

8. 3-hydroxyacyl-CoA dehydratase (3-hydroxyhexadecanoyl-CoA), EC 4.2.1.17, 4.2.1.74
   (S)-3-Hydroxyhexadecanoyl-CoA <-> Trans-Hexadec-2-enoyl-CoA + H2O  (cytosol)

9. 3-hydroxyacyl-CoA dehydratase (3-hydroxyoctadecanoyl-CoA), EC 4.2.1.134, 4.2.1.17
   (S)-3-Hydroxyoctadecanoyl-CoA <-> Trans-Octadec-2-enoyl-CoA + H2O  (cytosol)

10. 3-hydroxyacyl-CoA dehydrogenase (acetoacetyl-CoA), EC 1.1.1.35
   (S)-3-Hydroxybutanoyl-CoA + Nicotinamide adenine dinucleotide -> H+ + Acetoacetyl-CoA + Nicotinamide adenine dinucleotide - reduced  (cytosol)

11. 3-hydroxyacyl-CoA dehydrogenase (3-oxohexanoyl-CoA), EC 1.1.1.211, 1.1.1.35
   (S)-3-Hydroxyhexanoyl-CoA + Nicotinamide adenine dinucleotide -> H+ + Nicotinamide adenine dinucleotide - reduced + 3-Oxohexanoyl-CoA  (cytosol)

12. 3-hydroxyacyl-CoA dehydrogenase (3-oxodecanoyl-CoA), EC 1.1.1.211, 1.1.1.35
   (S)-3-Hydroxydecanoyl-CoA + Nicotinamide adenine dinucleotide -> H+ + 3-Oxodecanoyl-CoA + Nicotinamide adenine dinucleotide - reduced  (cytosol)

13. 3-hydroxyacyl-CoA dehydrogenase (3-oxododecanoyl-CoA), EC 1.1.1.211, 1.1.1.35
   (S)-3-Hydroxydodecanoyl-CoA + Nicotinamide adenine dinucleotide -> H+ + 3-Oxododecanoyl-CoA + Nicotinamide adenine dinucleotide - reduced  (cytosol)

14. 3-hydroxyacyl-CoA dehydrogenase (3-oxooctadecanoyl-CoA), EC 1.1.1.35
   (S)-3-Hydroxyoctadecanoyl-CoA + Nicotinamide adenine dinucleotide -> H+ + 3oodcoa + Nicotinamide adenine dinucleotide - reduced  (cytosol)

15. Malonyl-CoA-ACP transacylase, EC 2.3.1.-, 2.3.1.0, 2.3.1.39
   ACP + Malonyl CoA C24H33N7O19P3S <-> Malonyl-[acyl-carrier protein] + Coenzyme A  (cytosol)

16. Beta-ketoacyl-ACP synthase (2), EC 2.3.1.180
   Acetyl-CoA + H+ + Malonyl-[acyl-carrier protein] -> CO2 + Coenzyme A + Acetoacetyl-ACP  (cytosol)

17. Malonyl-ACP decarboxylase, EC 2.3.1, 4.1.1.87
   H+ + Malonyl-[acyl-carrier protein] -> CO2 + Acetyl-ACP  (cytosol)

Subsystem: Membrane Lipid Metabolism